AGORA2 Acinetobacter baumannii AB 2008 15 34 7: Terpenoid backbone biosynthesis
Organism: Acinetobacter baumannii AB 2008 15 34 7
14 reactions and 8 genes.

1. 1-deoxy-D-xylulose 5-phosphate synthase, EC 4.1.3.37
   Glyceraldehyde 3-phosphate + H+ + Pyruvate => CO2 + 1-deoxy-D-xylulose 5-phosphate  (cytosol)
   Genes: 1221255.3.2121.peg

2. 1-deoxy-D-xylulose reductoisomerase, reversible, EC 1.1.1.267
   1-deoxy-D-xylulose 5-phosphate + H+ + NADPH <=> 2-C-methyl-D-erythritol 4-phosphate + NADP+  (cytosol)
   Genes: B751_RS0109910

3. 2-C-methyl-D-erythritol 4-phosphate cytidylyltransferase, EC 2.7.7.60
   2-C-methyl-D-erythritol 4-phosphate + CTP + H+ => 4-(cytidine 5-diphospho)-2-C-methyl-D-erythritol + Diphosphate  (cytosol)
   Genes: B751_RS0106080

4. 4-(cytidine 5-diphospho)-2-C-methyl-D-erythritol kinase, EC 2.7.1.148
   4-(cytidine 5-diphospho)-2-C-methyl-D-erythritol + ATP => 2-phospho-4-(cytidine 5-diphospho)-2-C-methyl-D-erythritol + ADP + H+  (cytosol)
   Genes: B751_RS0116150

5. 2-C-methyl-D-erythritol 2,4-cyclodiphosphate synthase, EC 4.6.1.12
   2-phospho-4-(cytidine 5-diphospho)-2-C-methyl-D-erythritol => 2-C-methyl-D-erythritol 2,4-cyclodiphosphate + CMP  (cytosol)
   Genes: B751_RS0109965

6. 2C-methyl-D-erythritol 2,4 cyclodiphosphate dehydratase, EC 1.17.7.1
   2-C-methyl-D-erythritol 2,4-cyclodiphosphate + NADH => 1-hydroxy-2-methyl-2-(E)-butenyl 4-diphosphate + H2O + NAD+  (cytosol)
   Genes: B751_RS0111615

7. 1-hydroxy-2-methyl-2-(E)-butenyl 4-diphosphate reductase (dmpp), EC 1.17.1.2
   1-hydroxy-2-methyl-2-(E)-butenyl 4-diphosphate + H+ + NADH => Dimethylallyl diphosphate + H2O + NAD+  (cytosol)
   Genes: B751_RS0112865

8. 4-hydroxy-3-methylbut-2-enyl diphosphate reductase (NADP), reversible, EC 1.17.1.2
   1-hydroxy-2-methyl-2-(E)-butenyl 4-diphosphate + H+ + NADPH <=> Dimethylallyl diphosphate + H2O + NADP+  (cytosol)
   Genes: B751_RS0112865

9. 1-hydroxy-2-methyl-2-(E)-butenyl 4-diphosphate reductase (ipdp), EC 1.17.1.2
   1-hydroxy-2-methyl-2-(E)-butenyl 4-diphosphate + H+ + NADH => H2O + Isopentenyl diphosphate + NAD+  (cytosol)
   Genes: B751_RS0112865

10. all-trans-Heptaprenyltransferase, EC 2.5.1.90
   all-trans-Heptaprenyl diphosphate + Isopentenyl diphosphate => all-trans-Octaprenyl diphosphate + Diphosphate  (cytosol)

11. trans-hexaprenyltranstransferase, EC 2.5.1.30
   all-trans-Hexaprenyl diphosphate + Isopentenyl diphosphate => all-trans-Heptaprenyl diphosphate + Diphosphate  (cytosol)

12. Hexaprenyl-pyrophosphate-synthase, EC 2.5.1.83
   Farnesyl diphosphate + 3 Isopentenyl diphosphate => all-trans-Hexaprenyl diphosphate + 3 Diphosphate  (cytosol)

13. isopentenyl-diphosphateNAD(P)+ oxidoreductase, EC 1.17.1.2
   1-hydroxy-2-methyl-2-(E)-butenyl 4-diphosphate + H+ + NADPH => H2O + Isopentenyl diphosphate + NADP+  (cytosol)
   Genes: B751_RS0112865

14. solanesyl-diphosphate:4-hydroxybenzoate nonaprenyltransferase
   4-hydroxybenzoate + all-trans-Nonaprenyl diphosphate; solanesyl diphosphate <=> Nonaprenyl-4-hydroxybenzoate + Diphosphate  (cytosol)
   Genes: B751_RS0119045